One subsystem of KBase model GCF_000981765.1, a genome-scale metabolic model of Kangiella geojedonensis: 12 reactions and 15 genes.
The model file names no subsystems; reactions are grouped by the subsystem or pathway that their identifiers have in BiGG, VMH, KEGG or MetaCyc, so a group may be only a fragment of its pathway.

- H2O + O-Succinyl-L-homoserine => NH3 + Succinate + H+ + 2-Oxobutyrate in the cytosol. O-Succinyl-L-homoserine succinate-lyase (deaminating; 2-oxobutanoate-forming) (EC 2.5.1.48, 4.3.1.-), encoded by TQ33_RS06555.
- Acetyl-CoA + L-Homoserine => CoA + O-Acetyl-L-homoserine in the cytosol. Acetyl-CoA:L-homoserine O-acetyltransferase (EC 2.3.1.31), encoded by TQ33_RS06560.
- L-Cysteine + O-Acetyl-L-homoserine <=> Acetate + H+ + Cystathionine in the cytosol. O-Acetyl-L-homoserine succinate-lyase (adding cysteine) (EC 2.5.1.48), encoded by TQ33_RS06555.
- H2O + S-Adenosyl-homocysteine <=> Homocysteine + Adenosine in the cytosol. S-Adenosyl-L-homocysteine hydrolase (EC 3.3.1.1), encoded by TQ33_RS10725 and TQ33_RS07900.
- Homocysteine + 5-Methyltetrahydropteroyltri-L-glutamate <=> L-Methionine + Tetrahydropteroyltri-L-glutamate in the cytosol. 5-Methyltetrahydropteroyltri-L-glutamate:L-homocysteine S-methyltransferase (EC 2.1.1.14), encoded by TQ33_RS08415.
- H2O + ATP + L-Methionine => Phosphate + PPi + S-Adenosyl-L-methionine + H+ in the cytosol. ATP:L-methionine S-adenosyltransferase (EC 2.5.1.6), encoded by TQ33_RS10720.
- S-Adenosyl-L-methionine + H+ => CO2 + S-Adenosylmethioninamine in the cytosol. S-adenosyl-L-methionine carboxy-lyase [(5-deoxy-5-adenosyl)(3-aminopropyl)methylsulfonium-forming] (EC 4.1.1.50), encoded by TQ33_RS05050.
- Putrescine + S-Adenosylmethioninamine => H+ + 5-Methylthioadenosine + Spermidine in the cytosol. S-Adenosylmethioninamine:putrescine 3-aminopropyltransferase (EC 2.5.1.16), encoded by TQ33_RS03460 and TQ33_RS05045.
- H2O + L-Methionine + trdox <=> L-Methionine S-oxide + trdrd in the cytosol. L-methionine:oxidized-thioredoxin S-oxidoreductase (EC 1.8.4.13, 1.8.4.14), encoded by TQ33_RS09740 and TQ33_RS09755 and TQ33_RS09995.
- Homocysteine + 5-Methyltetrahydrofolate <=> L-Methionine + Tetrahydrofolate in the cytosol. 5-Methyltetrahydrofolate:L-homocysteine S-methyltransferase (EC 2.1.1.13), encoded by TQ33_RS03870.
- H2S + O-Acetyl-L-serine => Acetate + L-Cysteine in the cytosol. O3-acetyl-L-serine:hydrogen-sulfide 2-amino-2-carboxyethyltransferase (EC 2.5.1.47, 2.5.1.65), encoded by TQ33_RS06510.
- H2O + L-Cysteine <=> NH3 + Pyruvate + H+ + H2S in the cytosol. L-Cysteine hydrogen-sulfide-lyase (deaminating; pyruvate-forming) (EC 4.1.99.1, 4.4.1.1, 4.4.1.28), encoded by TQ33_RS03455.

Subsystem: Cysteine and methionine metabolism